Pantothenate and CoA biosynthesis in an organism or community that the file does not name
Subsystem of Caccovivens_sp930990975_corn_gapFilled_adapted (ParkinsonLab/Chicken_microbiome), a genome-scale metabolic model of an organism or community that the file does not name. It holds 5 reactions.
The model file names no subsystems; reactions are grouped by the subsystem or pathway that their identifiers have in BiGG, VMH, KEGG or MetaCyc, so a group may be only a fragment of its pathway.

1. N-[(R)-4'-Phosphopantothenoyl]-L-cysteine carboxy-lyase, EC 4.1.1.36
   H+ + (R)-4'-Phosphopantothenoyl-L-cysteine → CO2 + Phosphopantetheine  (cytosol)

2. ATP:pantetheine-4'-phosphate adenylyltransferase, EC 2.7.7.3
   ATP + Phosphopantetheine ⇌ PPi + Dephospho-CoA  (cytosol)

3. ATP:dephospho-CoA 3'-phosphotransferase, EC 2.7.1.24
   ATP + Dephospho-CoA → ADP + H+ + CoA  (cytosol)

4. CoA:apo-[acyl-carrier-protein] pantetheinephosphotransferase, EC 2.7.8.7
   CoA + apo-ACP ⇌ H+ + ACP + Adenosine 3-5-bisphosphate  (cytosol)

5. ATP:pantothenate 4'-phosphotransferase, EC 2.7.1.33
   ATP + PAN → ADP + H+ + 4-phosphopantothenate  (cytosol)